Butanoate metabolism in Burkholderia gladioli
Subsystem of Burkholderia.gladioli_16_model (LanCong07/maize), a genome-scale metabolic model of Burkholderia gladioli. It holds 6 reactions and 3 genes.
The model file names no subsystems; reactions are grouped by the subsystem or pathway that their identifiers have in BiGG, VMH, KEGG or MetaCyc, so a group may be only a fragment of its pathway.

reaction | equation | compartment | EC | gene rule | PMID
3-HYDROXYBUTYRATE-DEHYDROGENASE-RXN | (R)-3-Hydroxybutanoate + NAD+ ⇌ Acetoacetate + H+ + NADH | cytosol | 1.1.1.30 | bin1_fa_62 | -
Butanol synthase | Butanal + H+ + NADH ⇌ 1-Butanol + NAD+ | cytosol | 1.1.1.- | bin1_fa_14 | -
Butanol synthase (NADPH) | Butanal + H+ + NADPH → 1-Butanol + NADP+ | cytosol | 1.1.1.-, 1.1.1.1, 1.1.1.188, 1.1.1.2, 1.1.1.21 | - | -
HCO3 equilibration reaction | CO2 + H2O ⇌ H+ + Bicarbonate | cytosol | 4.2.1.1 | none (spontaneous) | -
HMGL_2 | Hydroxymethylglutaryl CoA → Acetoacetate + Acetyl-CoA | cytosol | - | - | -
T2ECR | Crotonoyl-CoA + H+ + NADPH → Butanoyl-CoA + NADP+ | cytosol | - | bin1_fa_65 | -

Genes: bin1_fa_62, bin1_fa_14, bin1_fa_65